One subsystem of bin_007 (David-Lee86/min-com-choc), a genome-scale metabolic model of an organism or community that the file does not name: 3 reactions and 2 genes.

1. NADP phosphatase
   NADP+ + H2O => NAD+ + phosphate  (cytosol)

2. NAD+ phosphohydrolase
   NAD+ + H2O => AMP + β-nicotinamide D-ribonucleotide + 2 H+  (cytosol)
   Genes: bin_007_contig5_282614_283633_+

3. Nicotinamide ribonucleotide phosphohydrolase
   β-nicotinamide D-ribonucleotide + H2O => 1-(β-D ribofuranosyl)nicotinamide + phosphate  (cytosol)
   Genes: bin_007_contig30_173136_173978_+

Subsystem: NAD salvage pathway III (to nicotinamide riboside)